Tetrahydrobiopterin metabolism in Streptococcus infantis SK970
Subsystem of AGORA2 Streptococcus infantis SK970, a genome-scale metabolic model of Streptococcus infantis SK970, version 2.01. It holds 3 reactions and 2 genes.

1. 6, 7-Dihydropteridine Reductase, EC 1.5.1.34
   6,7-dihydrobiopterin + H+ + NADH → NAD+ + 5,6,7,8-tetrahydrobiopterin  (cytosol)
   Genes: HMPREF9954_RS08325

2. GTP Cyclohydrolase I, EC 3.5.4.16
   GTP + H2O → 7,8-dihydroneopterin 3-triphosphate(4-) + Formate + H+  (cytosol)
   Genes: 1035189.4.1956_1.peg

3. NADPH:6, 7-Dihydropteridine Oxidoreductase Ec:1.5.1.34
   6,7-dihydrobiopterin + H+ + NADPH → NADP+ + 5,6,7,8-tetrahydrobiopterin  (cytosol)
   Genes: HMPREF9954_RS08325